Glycerophospholipid Metabolism in Escherichia coli str. K-12 substr. MG1655 (part 1 of 2)
Subsystem of THZPSN3 (BioSystemsUM/BioISO), a genome-scale metabolic model of Escherichia coli str. K-12 substr. MG1655. It holds 246 reactions and 24 genes.

reaction | equation | compartment | EC | gene rule | PMID
acyl-(acyl carrier protein):phosphate acyltransferase (C12:0) | Dodecanoyl-ACP (n-C12:0ACP) + H+ + Phosphate → acyl carrier protein + Dodecanoly-phosphate (n-C12:0) | cytoplasm | - | acpP [b1094] and plsX [b1090] | -
acyl-phosphate:glycerol-3-phosphate acyltransferase (C12:0) | Dodecanoly-phosphate (n-C12:0) + Glycerol 3-phosphate → 1-dodecanoyl-sn-glycerol 3-phosphate + H+ + Phosphate | cytoplasm | - | plsY [b3059] | -
1-tetradecanoyl-sn-glycerol 3-phosphate O-acyltransferase (n-C12:0) | 1-dodecanoyl-sn-glycerol 3-phosphate + Dodecanoyl-ACP (n-C12:0ACP) → acyl carrier protein + 1,2-didodecanoyl-sn-glycerol 3-phosphate | cytoplasm | 2.3.1.51 | plsC [b3018] | -
CDP-diacylglycerol synthetase (n-C12:0) | CTP + H+ + 1,2-didodecanoyl-sn-glycerol 3-phosphate → CDP-1,2-didodecanoylglycerol + Diphosphate | cytoplasm | 2.7.7.41 | cdsA [b0175] | -
CDP-Diacylglycerol pyrophostatase (n-C12:0) | CDP-1,2-didodecanoylglycerol + H2O → CMP + 2 H+ + 1,2-didodecanoyl-sn-glycerol 3-phosphate | cytoplasm | 3.6.1.26 | cdh [b3918] | -
Phosphatidate phosphatase (n-C12:0) | H2O + 1,2-didodecanoyl-sn-glycerol 3-phosphate → 1,2-Diacyl-sn-glycerol (didodecanoyl, n-C12:0) + Phosphate | cytoplasm | 3.1.3.4 | pgpB [b1278] | -
diacylglycerol kinase (n-C12:0) | 1,2-Diacyl-sn-glycerol (didodecanoyl, n-C12:0) + ATP → ADP + H+ + 1,2-didodecanoyl-sn-glycerol 3-phosphate | cytoplasm | 2.7.1.107 | dgkA [b4042] | -
Phosphatidylglycerol synthase (n-C12:0) | CDP-1,2-didodecanoylglycerol + Glycerol 3-phosphate → CMP + H+ + Phosphatidylglycerophosphate (didodecanoyl, n-C12:0) | cytoplasm | 2.7.8.5 | pgsA [b1912] | -
phosphatidylglycerol phosphate phosphatase (n-C14:0) | H2O + Phosphatidylglycerophosphate (didodecanoyl, n-C12:0) → Phosphatidylglycerol (didodecanoyl, n-C12:0) + Phosphate | cytoplasm | 3.1.3.27 | pgpB [b1278] or pgpA [b0418] | -
Lysophospholipase L2 (acyltransferase, 2-acyl-glycerophosphoethanolamine, n-C12:0) | 2-Acyl-sn-glycero-3-phosphoethanolamine (n-C12:0) + Phosphatidylglycerol (didodecanoyl, n-C12:0) → acyl phosphatidylglycerol (n-C12:0) + sn-Glycero-3-phosphoethanolamine | cytoplasm | - | pldB [b3825] | -
Glycerophosphodiester phosphodiesterase (Glycerophosphoethanolamine) | sn-Glycero-3-phosphoethanolamine + H2O → Ethanolamine + Glycerol 3-phosphate + H+ | cytoplasm | 3.1.4.46 | ugpQ [b3449] | -
acyl-phosphate:glycerol-3-phosphate acyltransferase (C14:0) | Glycerol 3-phosphate + Tetradecanoyl-phosphate (n-C14:0) → 1-tetradecanoyl-sn-glycerol 3-phosphate + H+ + Phosphate | cytoplasm | - | plsY [b3059] | -
1-tetradecanoyl-sn-glycerol 3-phosphate O-acyltransferase (n-C14:0) | 1-tetradecanoyl-sn-glycerol 3-phosphate + Myristoyl-ACP (n-C14:0ACP) → acyl carrier protein + 1,2-ditetradecanoyl-sn-glycerol 3-phosphate | cytoplasm | 2.3.1.51 | plsC [b3018] | -
CDP-diacylglycerol synthetase (n-C14:0) | CTP + H+ + 1,2-ditetradecanoyl-sn-glycerol 3-phosphate → CDP-1,2-ditetradecanoylglycerol + Diphosphate | cytoplasm | 2.7.7.41 | cdsA [b0175] | -
CDP-Diacylglycerol pyrophostatase (n-C14:0) | CDP-1,2-ditetradecanoylglycerol + H2O → CMP + 2 H+ + 1,2-ditetradecanoyl-sn-glycerol 3-phosphate | cytoplasm | 3.6.1.26 | cdh [b3918] | -
Phosphatidate phosphatase (n-C14:0) | H2O + 1,2-ditetradecanoyl-sn-glycerol 3-phosphate → 1,2-Diacyl-sn-glycerol (ditetradecanoyl, n-C14:0) + Phosphate | cytoplasm | 3.1.3.4 | pgpB [b1278] | -
diacylglycerol kinase (n-C14:0) | 1,2-Diacyl-sn-glycerol (ditetradecanoyl, n-C14:0) + ATP → ADP + H+ + 1,2-ditetradecanoyl-sn-glycerol 3-phosphate | cytoplasm | 2.7.1.107 | dgkA [b4042] | -
Phosphatidylglycerol synthase (n-C14:0) | CDP-1,2-ditetradecanoylglycerol + Glycerol 3-phosphate → CMP + H+ + Phosphatidylglycerophosphate (ditetradecanoyl, n-C14:0) | cytoplasm | 2.7.8.5 | pgsA [b1912] | -
phosphatidylglycerol phosphate phosphatase (n-C14:0) | H2O + Phosphatidylglycerophosphate (ditetradecanoyl, n-C14:0) → Phosphatidylglycerol (ditetradecanoyl, n-C14:0) + Phosphate | cytoplasm | 3.1.3.27 | pgpB [b1278] or pgpA [b0418] | -
Lysophospholipase L2 (acyltransferase, 2-acyl-glycerophosphoethanolamine, n-C14:0) | 2-Acyl-sn-glycero-3-phosphoethanolamine (n-C14:0) + Phosphatidylglycerol (ditetradecanoyl, n-C14:0) → acyl phosphatidylglycerol (n-C14:0) + sn-Glycero-3-phosphoethanolamine | cytoplasm | - | pldB [b3825] | -
Lysophospholipase L2 (acyltransferase, 2-acyl-glycerophosphoglycerol, n-C14:0) | 2-Acyl-sn-glycero-3-phosphoglycerol (n-C14:0) + Phosphatidylglycerol (ditetradecanoyl, n-C14:0) → acyl phosphatidylglycerol (n-C14:0) + Glycerophosphoglycerol | cytoplasm | - | pldB [b3825] | -
Glycerophosphodiester phosphodiesterase (Glycerophosphoglycerol) | Glycerophosphoglycerol + H2O → Glycerol + Glycerol 3-phosphate + H+ | cytoplasm | 3.1.4.46 | ugpQ [b3449] | -
acyl-phosphate:glycerol-3-phosphate acyltransferase (C14:1) | Glycerol 3-phosphate + Tetradecanoyl-phosphate (n-C14:1) → 1-tetradec-7-enoyl-sn-glycerol 3-phosphate + H+ + Phosphate | cytoplasm | - | plsY [b3059] | -
1-tetradec-7-enoyl-sn-glycerol 3-phosphate O-acyltransferase (n-C14:1) | 1-tetradec-7-enoyl-sn-glycerol 3-phosphate + cis-tetradec-7-enoyl-[acyl-carrier protein] (n-C14:1) → acyl carrier protein + 1,2-ditetradec-7-enoyl-sn-glycerol 3-phosphate | cytoplasm | 2.3.1.51 | plsC [b3018] | -
CDP-diacylglycerol synthetase (n-C14:1) | CTP + H+ + 1,2-ditetradec-7-enoyl-sn-glycerol 3-phosphate → CDP-1,2-ditetradec-7-enoylglycerol + Diphosphate | cytoplasm | 2.7.7.41 | cdsA [b0175] | -
CDP-Diacylglycerol pyrophostatase (n-C14:1) | CDP-1,2-ditetradec-7-enoylglycerol + H2O → CMP + 2 H+ + 1,2-ditetradec-7-enoyl-sn-glycerol 3-phosphate | cytoplasm | 3.6.1.26 | cdh [b3918] | -
Phosphatidate phosphatase (n-C14:1) | H2O + 1,2-ditetradec-7-enoyl-sn-glycerol 3-phosphate → 1,2-Diacyl-sn-glycerol (ditetradec-7-enoyl, n-C14:1) + Phosphate | cytoplasm | 3.1.3.4 | pgpB [b1278] | -
diacylglycerol kinase (n-C14:1) | 1,2-Diacyl-sn-glycerol (ditetradec-7-enoyl, n-C14:1) + ATP → ADP + H+ + 1,2-ditetradec-7-enoyl-sn-glycerol 3-phosphate | cytoplasm | 2.7.1.107 | dgkA [b4042] | -
Phosphatidylglycerol synthase (n-C14:1) | CDP-1,2-ditetradec-7-enoylglycerol + Glycerol 3-phosphate → CMP + H+ + Phosphatidylglycerophosphate (ditetradec-7-enoyl, n-C14:1) | cytoplasm | 2.7.8.5 | pgsA [b1912] | -
phosphatidylglycerol phosphate phosphatase (n-C14:1) | H2O + Phosphatidylglycerophosphate (ditetradec-7-enoyl, n-C14:1) → Phosphatidylglycerol (ditetradec-7-enoyl, n-C14:1) + Phosphate | cytoplasm | 3.1.3.27 | pgpB [b1278] or pgpA [b0418] | -
Lysophospholipase L2 (acyltransferase, 2-acyl-glycerophosphoethanolamine, n-C14:1) | 2-Acyl-sn-glycero-3-phosphoethanolamine (n-C14:1) + Phosphatidylglycerol (ditetradec-7-enoyl, n-C14:1) → acyl phosphatidylglycerol (n-C14:1) + sn-Glycero-3-phosphoethanolamine | cytoplasm | - | pldB [b3825] | -
Lysophospholipase L2 (acyltransferase, 2-acyl-glycerophosphoglycerol, n-C14:1) | 2-Acyl-sn-glycero-3-phosphoglycerol (n-C14:1) + Phosphatidylglycerol (ditetradec-7-enoyl, n-C14:1) → acyl phosphatidylglycerol (n-C14:1) + Glycerophosphoglycerol | cytoplasm | - | pldB [b3825] | -
Phosphatidylserine syntase (n-C14:1) | CDP-1,2-ditetradec-7-enoylglycerol + L-Serine → CMP + H+ + phosphatidylserine (ditetradec-7-enoyl, n-C14:1) | cytoplasm | 2.7.8.8 | pssA [b2585] | -
Phosphatidylserine decarboxylase (n-C14:1) | H+ + phosphatidylserine (ditetradec-7-enoyl, n-C14:1) → CO2 + phosphatidylethanolamine (ditetradec-7-enoyl, n-C14:1) | cytoplasm | 4.1.1.65 | psd [b4160] | -
acyl-phosphate:glycerol-3-phosphate acyltransferase (C16:0) | Glycerol 3-phosphate + Hexadecanoyl-phosphate (n-C16:0) → 1-hexadecanoyl-sn-glycerol 3-phosphate + H+ + Phosphate | cytoplasm | - | plsY [b3059] | -
1-hexadecanoyl-sn-glycerol 3-phosphate O-acyltransferase (n-C16:0) | 1-hexadecanoyl-sn-glycerol 3-phosphate + Palmitoyl-ACP (n-C16:0ACP) → acyl carrier protein + 1,2-dihexadecanoyl-sn-glycerol 3-phosphate | cytoplasm | 2.3.1.51 | plsC [b3018] | -
CDP-diacylglycerol synthetase (n-C16:0) | CTP + H+ + 1,2-dihexadecanoyl-sn-glycerol 3-phosphate → CDP-1,2-dihexadecanoylglycerol + Diphosphate | cytoplasm | 2.7.7.41 | cdsA [b0175] | -
CDP-Diacylglycerol pyrophostatase (n-C16:0) | CDP-1,2-dihexadecanoylglycerol + H2O → CMP + 2 H+ + 1,2-dihexadecanoyl-sn-glycerol 3-phosphate | cytoplasm | 3.6.1.26 | cdh [b3918] | -
Phosphatidate phosphatase (n-C16:0) | H2O + 1,2-dihexadecanoyl-sn-glycerol 3-phosphate → 1,2-Diacyl-sn-glycerol (dihexadecanoyl, n-C16:0) + Phosphate | cytoplasm | 3.1.3.4 | pgpB [b1278] | -
diacylglycerol kinase (n-C16:0) | 1,2-Diacyl-sn-glycerol (dihexadecanoyl, n-C16:0) + ATP → ADP + H+ + 1,2-dihexadecanoyl-sn-glycerol 3-phosphate | cytoplasm | 2.7.1.107 | dgkA [b4042] | -
Phosphatidylglycerol synthase (n-C16:0) | CDP-1,2-dihexadecanoylglycerol + Glycerol 3-phosphate → CMP + H+ + Phosphatidylglycerophosphate (dihexadecanoyl, n-C16:0) | cytoplasm | 2.7.8.5 | pgsA [b1912] | -
phosphatidylglycerol phosphate phosphatase (n-C16:0) | H2O + Phosphatidylglycerophosphate (dihexadecanoyl, n-C16:0) → Phosphatidylglycerol (dihexadecanoyl, n-C16:0) + Phosphate | cytoplasm | 3.1.3.27 | pgpA [b0418] or pgpB [b1278] | -
Lysophospholipase L2 (acyltransferase, 2-acyl-glycerophosphoethanolamine, n-C16:0) | 2-Acyl-sn-glycero-3-phosphoethanolamine (n-C16:0) + Phosphatidylglycerol (dihexadecanoyl, n-C16:0) → acyl phosphatidylglycerol (n-C16:0) + sn-Glycero-3-phosphoethanolamine | cytoplasm | - | pldB [b3825] | -
Lysophospholipase L2 (acyltransferase, 2-acyl-glycerophosphoglycerol, n-C16:0) | 2-Acyl-sn-glycero-3-phosphoglycerol (n-C16:0) + Phosphatidylglycerol (dihexadecanoyl, n-C16:0) → acyl phosphatidylglycerol (n-C16:0) + Glycerophosphoglycerol | cytoplasm | - | pldB [b3825] | -
Phosphatidylserine syntase (n-C16:0) | CDP-1,2-dihexadecanoylglycerol + L-Serine → CMP + H+ + phosphatidylserine (dihexadecanoyl, n-C16:0) | cytoplasm | 2.7.8.8 | pssA [b2585] | -
Phosphatidylserine decarboxylase (n-C16:0) | H+ + phosphatidylserine (dihexadecanoyl, n-C16:0) → CO2 + phosphatidylethanolamine (dihexadecanoyl, n-C16:0) | cytoplasm | 4.1.1.65 | psd [b4160] | -
acyl-phosphate:glycerol-3-phosphate acyltransferase (C16:1) | Glycerol 3-phosphate + Hexadecanoyl-phosphate (n-C16:1) → 1-hexadec-9-enoyl-sn-glycerol 3-phosphate + H+ + Phosphate | cytoplasm | - | plsY [b3059] | -
1-hexadec-7-enoyl-sn-glycerol 3-phosphate O-acyltransferase (n-C16:1) | 1-hexadec-9-enoyl-sn-glycerol 3-phosphate + cis-hexadec-9-enoyl-[acyl-carrier protein] (n-C16:1) → acyl carrier protein + 1,2-dihexadec-9-enoyl-sn-glycerol 3-phosphate | cytoplasm | 2.3.1.51 | plsC [b3018] | -
CDP-diacylglycerol synthetase (n-C16:1) | CTP + H+ + 1,2-dihexadec-9-enoyl-sn-glycerol 3-phosphate → CDP-1,2-dihexadec-9-enoylglycerol + Diphosphate | cytoplasm | 2.7.7.41 | cdsA [b0175] | -
CDP-Diacylglycerol pyrophostatase (n-C16:1) | CDP-1,2-dihexadec-9-enoylglycerol + H2O → CMP + 2 H+ + 1,2-dihexadec-9-enoyl-sn-glycerol 3-phosphate | cytoplasm | 3.6.1.26 | cdh [b3918] | -
Phosphatidate phosphatase (n-C16:1) | H2O + 1,2-dihexadec-9-enoyl-sn-glycerol 3-phosphate → 1,2-Diacyl-sn-glycerol (dihexadec-9-enoyl, n-C16:1) + Phosphate | cytoplasm | 3.1.3.4 | pgpB [b1278] | -
diacylglycerol kinase (n-C16:1) | 1,2-Diacyl-sn-glycerol (dihexadec-9-enoyl, n-C16:1) + ATP → ADP + H+ + 1,2-dihexadec-9-enoyl-sn-glycerol 3-phosphate | cytoplasm | 2.7.1.107 | dgkA [b4042] | -
Phosphatidylglycerol synthase (n-C16:1) | CDP-1,2-dihexadec-9-enoylglycerol + Glycerol 3-phosphate → CMP + H+ + Phosphatidylglycerophosphate (dihexadec-9-enoyl, n-C16:1) | cytoplasm | 2.7.8.5 | pgsA [b1912] | -
phosphatidylglycerol phosphate phosphatase (n-C16:1) | H2O + Phosphatidylglycerophosphate (dihexadec-9-enoyl, n-C16:1) → Phosphatidylglycerol (dihexadec-9-enoyl, n-C16:1) + Phosphate | cytoplasm | 3.1.3.27 | pgpB [b1278] or pgpA [b0418] | -
cyclopropane fatty acid synthase (Phosphatidylglycerol, n-C16:0) | 2 S-Adenosyl-L-methionine + Phosphatidylglycerol (dihexadec-9-enoyl, n-C16:1) → 2 S-Adenosyl-L-homocysteine + cyclopropane phosphatidylglycerol (dihexadec-9,10-cyclo-anoyl, n-C16:0 cyclo) + 2 H+ | cytoplasm | 2.1.1.79 | cfa [b1661] | -
Lysophospholipase L2 (acyltransferase, 2-acyl-glycerophosphoethanolamine, n-C16:1) | 2-Acyl-sn-glycero-3-phosphoethanolamine (n-C16:1) + Phosphatidylglycerol (dihexadec-9-enoyl, n-C16:1) → acyl phosphatidylglycerol (n-C16:1) + sn-Glycero-3-phosphoethanolamine | cytoplasm | - | pldB [b3825] | -
Lysophospholipase L2 (acyltransferase, 2-acyl-glycerophosphoglycerol, n-C16:1) | 2-Acyl-sn-glycero-3-phosphoglycerol (n-C16:1) + Phosphatidylglycerol (dihexadec-9-enoyl, n-C16:1) → acyl phosphatidylglycerol (n-C16:1) + Glycerophosphoglycerol | cytoplasm | - | pldB [b3825] | -
Phosphatidylserine syntase (n-C16:1) | CDP-1,2-dihexadec-9-enoylglycerol + L-Serine → CMP + H+ + phosphatidylserine (dihexadec-9-enoyl, n-C16:1) | cytoplasm | 2.7.8.8 | pssA [b2585] | -
Phosphatidylserine decarboxylase (n-C16:1) | H+ + phosphatidylserine (dihexadec-9-enoyl, n-C16:1) → CO2 + phosphatidylethanolamine (dihexadec-9enoyl, n-C16:1) | cytoplasm | 4.1.1.65 | psd [b4160] | -
cyclopropane fatty acid synthase (Phosphatidylethanolamine, n-C16:0) | 2 S-Adenosyl-L-methionine + phosphatidylethanolamine (dihexadec-9enoyl, n-C16:1) → 2 S-Adenosyl-L-homocysteine + cyclopropane phosphatidylethanolamine (dihexadec-9,10-cyclo-anoyl, n-C16:0 cyclo) + 2 H+ | cytoplasm | 2.1.1.79 | cfa [b1661] | -
acyl-phosphate:glycerol-3-phosphate acyltransferase (C18:0) | Glycerol 3-phosphate + Octadecanoyl-phosphate (n-C18:0) → 1-octadecanoyl-sn-glycerol 3-phosphate + H+ + Phosphate | cytoplasm | - | plsY [b3059] | -
1-octadecanoyl-sn-glycerol 3-phosphate O-acyltransferase (n-C18:0) | 1-octadecanoyl-sn-glycerol 3-phosphate + Octadecanoyl-ACP (n-C18:0ACP) → acyl carrier protein + 1,2-dioctadecanoyl-sn-glycerol 3-phosphate | cytoplasm | 2.3.1.51 | plsC [b3018] | -
CDP-diacylglycerol synthetase (n-C18:0) | CTP + H+ + 1,2-dioctadecanoyl-sn-glycerol 3-phosphate → CDP-1,2-dioctadecanoylglycerol + Diphosphate | cytoplasm | 2.7.7.41 | cdsA [b0175] | -
CDP-Diacylglycerol pyrophostatase (n-C18:0) | CDP-1,2-dioctadecanoylglycerol + H2O → CMP + 2 H+ + 1,2-dioctadecanoyl-sn-glycerol 3-phosphate | cytoplasm | 3.6.1.26 | cdh [b3918] | -
Phosphatidate phosphatase (n-C18:0) | H2O + 1,2-dioctadecanoyl-sn-glycerol 3-phosphate → 1,2-Diacyl-sn-glycerol (dioctadecanoyl, n-C18:0) + Phosphate | cytoplasm | 3.1.3.4 | pgpB [b1278] | -
diacylglycerol kinase (n-C18:0) | 1,2-Diacyl-sn-glycerol (dioctadecanoyl, n-C18:0) + ATP → ADP + H+ + 1,2-dioctadecanoyl-sn-glycerol 3-phosphate | cytoplasm | 2.7.1.107 | dgkA [b4042] | -
Phosphatidylglycerol synthase (n-C18:0) | CDP-1,2-dioctadecanoylglycerol + Glycerol 3-phosphate → CMP + H+ + Phosphatidylglycerophosphate (dioctadecanoyl, n-C18:0) | cytoplasm | 2.7.8.5 | pgsA [b1912] | -
phosphatidylglycerol phosphate phosphatase (n-C18:0) | H2O + Phosphatidylglycerophosphate (dioctadecanoyl, n-C18:0) → Phosphatidylglycerol (dioctadecanoyl, n-C18:0) + Phosphate | cytoplasm | 3.1.3.27 | pgpA [b0418] or pgpB [b1278] | -
Lysophospholipase L2 (acyltransferase, 2-acyl-glycerophosphoethanolamine, n-C18:0) | 2-Acyl-sn-glycero-3-phosphoethanolamine (n-C18:0) + Phosphatidylglycerol (dioctadecanoyl, n-C18:0) → acyl phosphatidylglycerol (n-C18:0) + sn-Glycero-3-phosphoethanolamine | cytoplasm | - | pldB [b3825] | -
Lysophospholipase L2 (acyltransferase, 2-acyl-glycerophosphoglycerol, n-C18:0) | 2-Acyl-sn-glycero-3-phosphoglycerol (n-C18:0) + Phosphatidylglycerol (dioctadecanoyl, n-C18:0) → acyl phosphatidylglycerol (n-C18:0) + Glycerophosphoglycerol | cytoplasm | - | pldB [b3825] | -
Phosphatidylserine syntase (n-C18:0) | CDP-1,2-dioctadecanoylglycerol + L-Serine → CMP + H+ + phosphatidylserine (dioctadecanoyl, n-C18:0) | cytoplasm | 2.7.8.8 | pssA [b2585] | -
Phosphatidylserine decarboxylase (n-C18:0) | H+ + phosphatidylserine (dioctadecanoyl, n-C18:0) → CO2 + phosphatidylethanolamine (dioctadecanoyl, n-C18:0) | cytoplasm | 4.1.1.65 | psd [b4160] | -
acyl-phosphate:glycerol-3-phosphate acyltransferase (C18:1) | Glycerol 3-phosphate + Octadecanoyl-phosphate (n-C18:1) → 1-octadec-11-enoyl-sn-glycerol 3-phosphate + H+ + Phosphate | cytoplasm | - | plsY [b3059] | -
1-octadec-7-enoyl-sn-glycerol 3-phosphate O-acyltransferase (n-C18:1) | 1-octadec-11-enoyl-sn-glycerol 3-phosphate + cis-octadec-11-enoyl-[acyl-carrier protein] (n-C18:1) → acyl carrier protein + 1,2-dioctadec-11-enoyl-sn-glycerol 3-phosphate | cytoplasm | 2.3.1.51 | plsC [b3018] | -
CDP-diacylglycerol synthetase (n-C18:1) | CTP + H+ + 1,2-dioctadec-11-enoyl-sn-glycerol 3-phosphate → CDP-1,2-dioctadec-11-enoylglycerol + Diphosphate | cytoplasm | 2.7.7.41 | cdsA [b0175] | -
CDP-Diacylglycerol pyrophostatase (n-C18:1) | CDP-1,2-dioctadec-11-enoylglycerol + H2O → CMP + 2 H+ + 1,2-dioctadec-11-enoyl-sn-glycerol 3-phosphate | cytoplasm | 3.6.1.26 | cdh [b3918] | -
Phosphatidate phosphatase (n-C18:1) | H2O + 1,2-dioctadec-11-enoyl-sn-glycerol 3-phosphate → 1,2-Diacyl-sn-glycerol (dioctadec-11-enoyl, n-C18:1) + Phosphate | cytoplasm | 3.1.3.4 | pgpB [b1278] | -
diacylglycerol kinase (n-C18:1) | 1,2-Diacyl-sn-glycerol (dioctadec-11-enoyl, n-C18:1) + ATP → ADP + H+ + 1,2-dioctadec-11-enoyl-sn-glycerol 3-phosphate | cytoplasm | 2.7.1.107 | dgkA [b4042] | -
Phosphatidylglycerol synthase (n-C18:1) | CDP-1,2-dioctadec-11-enoylglycerol + Glycerol 3-phosphate → CMP + H+ + Phosphatidylglycerophosphate (dioctadec-11-enoyl, n-C18:1) | cytoplasm | 2.7.8.5 | pgsA [b1912] | -
phosphatidylglycerol phosphate phosphatase (n-C18:1) | H2O + Phosphatidylglycerophosphate (dioctadec-11-enoyl, n-C18:1) → Phosphatidylglycerol (dioctadec-11-enoyl, n-C18:1) + Phosphate | cytoplasm | 3.1.3.27 | pgpB [b1278] or pgpA [b0418] | -
cyclopropane fatty acid synthase (Phosphatidylglycerol, n-C18:0) | 2 S-Adenosyl-L-methionine + Phosphatidylglycerol (dioctadec-11-enoyl, n-C18:1) → 2 S-Adenosyl-L-homocysteine + cyclopropane phosphatidylglycerol (dioctadec-11,12-cyclo-anoyl, n-C18:0 cyclo) + 2 H+ | cytoplasm | 2.1.1.79 | cfa [b1661] | -
Lysophospholipase L2 (acyltransferase, 2-acyl-glycerophosphoethanolamine, n-C18:1) | 2-Acyl-sn-glycero-3-phosphoethanolamine (n-C18:1) + Phosphatidylglycerol (dioctadec-11-enoyl, n-C18:1) → acyl phosphatidylglycerol (n-C18:1) + sn-Glycero-3-phosphoethanolamine | cytoplasm | - | pldB [b3825] | -
Lysophospholipase L2 (acyltransferase, 2-acyl-glycerophosphoglycerol, n-C18:1) | 2-Acyl-sn-glycero-3-phosphoglycerol (n-C18:1) + Phosphatidylglycerol (dioctadec-11-enoyl, n-C18:1) → acyl phosphatidylglycerol (n-C18:1) + Glycerophosphoglycerol | cytoplasm | - | pldB [b3825] | -
Phosphatidylserine syntase (n-C18:1) | CDP-1,2-dioctadec-11-enoylglycerol + L-Serine → CMP + H+ + phosphatidylserine (dioctadec-11-enoyl, n-C18:1) | cytoplasm | 2.7.8.8 | pssA [b2585] | -
Phosphatidylserine decarboxylase (n-C18:1) | H+ + phosphatidylserine (dioctadec-11-enoyl, n-C18:1) → CO2 + phosphatidylethanolamine (dioctadec-11-enoyl, n-C18:1) | cytoplasm | 4.1.1.65 | psd [b4160] | -
cyclopropane fatty acid synthase (Phosphatidylethanolamine, n-C18:0) | 2 S-Adenosyl-L-methionine + phosphatidylethanolamine (dioctadec-11-enoyl, n-C18:1) → 2 S-Adenosyl-L-homocysteine + cyclopropane phosphatidylethanolamine (dioctadec-11,12-cyclo-anoyl, n-C18:0 cyclo) + 2 H+ | cytoplasm | 2.1.1.79 | cfa [b1661] | -
glycerol-3-phosphate acyltransferase (C12:0) | Dodecanoyl-ACP (n-C12:0ACP) + Glycerol 3-phosphate → 1-dodecanoyl-sn-glycerol 3-phosphate + acyl carrier protein | cytoplasm | 2.3.1.15 | acpP [b1094] and plsB [b4041] | -
glycerol-3-phosphate acyltransferase (C14:0) | Glycerol 3-phosphate + Myristoyl-ACP (n-C14:0ACP) → 1-tetradecanoyl-sn-glycerol 3-phosphate + acyl carrier protein | cytoplasm | 2.3.1.15 | acpP [b1094] and plsB [b4041] | -
glycerol-3-phosphate acyltransferase (C14:1) | Glycerol 3-phosphate + cis-tetradec-7-enoyl-[acyl-carrier protein] (n-C14:1) → 1-tetradec-7-enoyl-sn-glycerol 3-phosphate + acyl carrier protein | cytoplasm | 2.3.1.15 | acpP [b1094] and plsB [b4041] | -
glycerol-3-phosphate acyltransferase (C16:0) | Glycerol 3-phosphate + Palmitoyl-ACP (n-C16:0ACP) → 1-hexadecanoyl-sn-glycerol 3-phosphate + acyl carrier protein | cytoplasm | 2.3.1.15 | acpP [b1094] and plsB [b4041] | -
glycerol-3-phosphate acyltransferase (C16:1) | Glycerol 3-phosphate + cis-hexadec-9-enoyl-[acyl-carrier protein] (n-C16:1) → 1-hexadec-9-enoyl-sn-glycerol 3-phosphate + acyl carrier protein | cytoplasm | 2.3.1.15 | acpP [b1094] and plsB [b4041] | -
glycerol-3-phosphate acyltransferase (C18:0) | Glycerol 3-phosphate + Octadecanoyl-ACP (n-C18:0ACP) → 1-octadecanoyl-sn-glycerol 3-phosphate + acyl carrier protein | cytoplasm | 2.3.1.15 | acpP [b1094] and plsB [b4041] | -
glycerol-3-phosphate acyltransferase (C18:1) | Glycerol 3-phosphate + cis-octadec-11-enoyl-[acyl-carrier protein] (n-C18:1) → 1-octadec-11-enoyl-sn-glycerol 3-phosphate + acyl carrier protein | cytoplasm | 2.3.1.15 | acpP [b1094] and plsB [b4041] | -
Phosphatidylserine syntase (n-C14:0) | CDP-1,2-ditetradecanoylglycerol + L-Serine → CMP + H+ + phosphatidylserine (ditetradecanoyl, n-C14:0) | cytoplasm | 2.7.8.8 | pssA [b2585] | -
Phosphatidylserine decarboxylase (n-C14:0) | H+ + phosphatidylserine (ditetradecanoyl, n-C14:0) → CO2 + phosphatidylethanolamine (ditetradecanoyl, n-C14:0) | cytoplasm | 4.1.1.65 | psd [b4160] | -
Lysophospholipase L2 (acyltransferase, 2-acyl-glycerophosphoglycerol, n-C12:0) | 2-Acyl-sn-glycero-3-phosphoglycerol (n-C12:0) + Phosphatidylglycerol (didodecanoyl, n-C12:0) → acyl phosphatidylglycerol (n-C12:0) + Glycerophosphoglycerol | cytoplasm | - | pldB [b3825] | -
Phosphatidylserine syntase (n-C12:0) | CDP-1,2-didodecanoylglycerol + L-Serine → CMP + H+ + phosphatidylserine (didodecanoyl, n-C12:0) | cytoplasm | 2.7.8.8 | pssA [b2585] | -
Phosphatidylserine decarboxylase (n-C12:0) | H+ + phosphatidylserine (didodecanoyl, n-C12:0) → CO2 + phosphatidylethanolamine (didodecanoyl, n-C12:0) | cytoplasm | 4.1.1.65 | psd [b4160] | -
acylphosphatase (C12:0) | Dodecanoly-phosphate (n-C12:0) + H2O → Dodecanoate (n-C12:0) + 2 H+ + Phosphate | cytoplasm | 3.6.1.7 | yccX [b0968] | -
2-acyl-glycerophospho-ethanolamine acyltransferase (n-C12:0) | 2-Acyl-sn-glycero-3-phosphoethanolamine (n-C12:0) + ATP + Dodecanoate (n-C12:0) → AMP + phosphatidylethanolamine (didodecanoyl, n-C12:0) + Diphosphate | cytoplasm | 2.3.1.40 | aas [b2836] | -
2-acyl-glycerophospho-glycerol acyltransferase (n-C12:0) | 2-Acyl-sn-glycero-3-phosphoglycerol (n-C12:0) + ATP + Dodecanoate (n-C12:0) → AMP + Phosphatidylglycerol (didodecanoyl, n-C12:0) + Diphosphate | cytoplasm | 2.3.1.40 | aas [b2836] | -
acyl-(acyl carrier protein):phosphate acyltransferase (C14:0) | H+ + Myristoyl-ACP (n-C14:0ACP) + Phosphate → acyl carrier protein + Tetradecanoyl-phosphate (n-C14:0) | cytoplasm | - | acpP [b1094] and plsX [b1090] | -
acylphosphatase (C14:0) | H2O + Tetradecanoyl-phosphate (n-C14:0) → 2 H+ + Phosphate + tetradecanoate (n-C14:0) | cytoplasm | 3.6.1.7 | yccX [b0968] | -
2-acyl-glycerophospho-ethanolamine acyltransferase (n-C14:0) | 2-Acyl-sn-glycero-3-phosphoethanolamine (n-C14:0) + ATP + tetradecanoate (n-C14:0) → AMP + phosphatidylethanolamine (ditetradecanoyl, n-C14:0) + Diphosphate | cytoplasm | 2.3.1.40 | aas [b2836] | -
2-acyl-glycerophospho-glycerol acyltransferase (n-C14:0) | 2-Acyl-sn-glycero-3-phosphoglycerol (n-C14:0) + ATP + tetradecanoate (n-C14:0) → AMP + Phosphatidylglycerol (ditetradecanoyl, n-C14:0) + Diphosphate | cytoplasm | 2.3.1.40 | aas [b2836] | -
acyl-(acyl carrier protein):phosphate acyltransferase (C14:1) | H+ + Phosphate + cis-tetradec-7-enoyl-[acyl-carrier protein] (n-C14:1) → acyl carrier protein + Tetradecanoyl-phosphate (n-C14:1) | cytoplasm | - | acpP [b1094] and plsX [b1090] | -
acylphosphatase (C14:1) | H2O + Tetradecanoyl-phosphate (n-C14:1) → 2 H+ + Phosphate + tetradecenoate (n-C14:1) | cytoplasm | 3.6.1.7 | yccX [b0968] | -
2-acyl-glycerophospho-ethanolamine acyltransferase (n-C14:1) | 2-Acyl-sn-glycero-3-phosphoethanolamine (n-C14:1) + ATP + tetradecenoate (n-C14:1) → AMP + phosphatidylethanolamine (ditetradec-7-enoyl, n-C14:1) + Diphosphate | cytoplasm | 2.3.1.40 | aas [b2836] | -
2-acyl-glycerophospho-glycerol acyltransferase (n-C14:1) | 2-Acyl-sn-glycero-3-phosphoglycerol (n-C14:1) + ATP + tetradecenoate (n-C14:1) → AMP + Phosphatidylglycerol (ditetradec-7-enoyl, n-C14:1) + Diphosphate | cytoplasm | 2.3.1.40 | aas [b2836] | -
acyl-(acyl carrier protein):phosphate acyltransferase (C16:0) | H+ + Palmitoyl-ACP (n-C16:0ACP) + Phosphate → acyl carrier protein + Hexadecanoyl-phosphate (n-C16:0) | cytoplasm | - | acpP [b1094] and plsX [b1090] | -
acylphosphatase (C16:0) | H2O + Hexadecanoyl-phosphate (n-C16:0) → 2 H+ + Hexadecanoate (n-C16:0) + Phosphate | cytoplasm | 3.6.1.7 | yccX [b0968] | -
2-acyl-glycerophospho-ethanolamine acyltransferase (n-C16:0) | 2-Acyl-sn-glycero-3-phosphoethanolamine (n-C16:0) + ATP + Hexadecanoate (n-C16:0) → AMP + phosphatidylethanolamine (dihexadecanoyl, n-C16:0) + Diphosphate | cytoplasm | 2.3.1.40 | aas [b2836] | -
2-acyl-glycerophospho-glycerol acyltransferase (n-C16:0) | 2-Acyl-sn-glycero-3-phosphoglycerol (n-C16:0) + ATP + Hexadecanoate (n-C16:0) → AMP + Phosphatidylglycerol (dihexadecanoyl, n-C16:0) + Diphosphate | cytoplasm | 2.3.1.40 | aas [b2836] | -
acyl-(acyl carrier protein):phosphate acyltransferase (C16:1) | H+ + cis-hexadec-9-enoyl-[acyl-carrier protein] (n-C16:1) + Phosphate → acyl carrier protein + Hexadecanoyl-phosphate (n-C16:1) | cytoplasm | - | acpP [b1094] and plsX [b1090] | -
acylphosphatase (C16:1) | H2O + Hexadecanoyl-phosphate (n-C16:1) → 2 H+ + Hexadecenoate (n-C16:1) + Phosphate | cytoplasm | 3.6.1.7 | yccX [b0968] | -
2-acyl-glycerophospho-ethanolamine acyltransferase (n-C16:1) | 2-Acyl-sn-glycero-3-phosphoethanolamine (n-C16:1) + ATP + Hexadecenoate (n-C16:1) → AMP + phosphatidylethanolamine (dihexadec-9enoyl, n-C16:1) + Diphosphate | cytoplasm | 2.3.1.40 | aas [b2836] | -
2-acyl-glycerophospho-glycerol acyltransferase (n-C16:1) | 2-Acyl-sn-glycero-3-phosphoglycerol (n-C16:1) + ATP + Hexadecenoate (n-C16:1) → AMP + Phosphatidylglycerol (dihexadec-9-enoyl, n-C16:1) + Diphosphate | cytoplasm | 2.3.1.40 | aas [b2836] | -
acyl-(acyl carrier protein):phosphate acyltransferase (C18:0) | H+ + Octadecanoyl-ACP (n-C18:0ACP) + Phosphate → acyl carrier protein + Octadecanoyl-phosphate (n-C18:0) | cytoplasm | - | acpP [b1094] and plsX [b1090] | -
acylphosphatase (C18:0) | H2O + Octadecanoyl-phosphate (n-C18:0) → 2 H+ + octadecanoate (n-C18:0) + Phosphate | cytoplasm | 3.6.1.7 | yccX [b0968] | -
2-acyl-glycerophospho-ethanolamine acyltransferase (n-C18:0) | 2-Acyl-sn-glycero-3-phosphoethanolamine (n-C18:0) + ATP + octadecanoate (n-C18:0) → AMP + phosphatidylethanolamine (dioctadecanoyl, n-C18:0) + Diphosphate | cytoplasm | 2.3.1.40 | aas [b2836] | -
2-acyl-glycerophospho-glycerol acyltransferase (n-C18:0) | 2-Acyl-sn-glycero-3-phosphoglycerol (n-C18:0) + ATP + octadecanoate (n-C18:0) → AMP + Phosphatidylglycerol (dioctadecanoyl, n-C18:0) + Diphosphate | cytoplasm | 2.3.1.40 | aas [b2836] | -
acyl-(acyl carrier protein):phosphate acyltransferase (C18:1) | H+ + cis-octadec-11-enoyl-[acyl-carrier protein] (n-C18:1) + Phosphate → acyl carrier protein + Octadecanoyl-phosphate (n-C18:1) | cytoplasm | - | acpP [b1094] and plsX [b1090] | -
acylphosphatase (C18:1) | H2O + Octadecanoyl-phosphate (n-C18:1) → 2 H+ + octadecenoate (n-C18:1) + Phosphate | cytoplasm | 3.6.1.7 | yccX [b0968] | -
2-acyl-glycerophospho-ethanolamine acyltransferase (n-C18:1) | 2-Acyl-sn-glycero-3-phosphoethanolamine (n-C18:1) + ATP + octadecenoate (n-C18:1) → AMP + phosphatidylethanolamine (dioctadec-11-enoyl, n-C18:1) + Diphosphate | cytoplasm | 2.3.1.40 | aas [b2836] | -